One subsystem of AGORA2 Escherichia coli 180050, a genome-scale metabolic model of Escherichia coli 180050, version 2.01: 20 reactions and 17 genes.

reaction | equation | compartment | EC | gene rule | PMID
1-deoxy-D-xylulose 5-phosphate synthase | Glyceraldehyde 3-phosphate + H+ + Pyruvate -> CO2 + 1-deoxy-D-xylulose 5-phosphate | cytosol | 4.1.3.37 | 1116103.3.537.peg | -
1-deoxy-D-xylulose reductoisomerase, reversible | 1-deoxy-D-xylulose 5-phosphate + H+ + NADPH <-> 2-C-methyl-D-erythritol 4-phosphate + NADP+ | cytosol | 1.1.1.267 | EC180050_RS01380 or WP_000811923.1 | -
2-C-methyl-D-erythritol 4-phosphate cytidylyltransferase | 2-C-methyl-D-erythritol 4-phosphate + CTP + H+ -> 4-(cytidine 5-diphospho)-2-C-methyl-D-erythritol + Diphosphate | cytosol | 2.7.7.60 | EC180050_RS15525 or WP_000246138.1 | -
4-(cytidine 5-diphospho)-2-C-methyl-D-erythritol kinase | 4-(cytidine 5-diphospho)-2-C-methyl-D-erythritol + ATP -> 2-phospho-4-(cytidine 5-diphospho)-2-C-methyl-D-erythritol + ADP + H+ | cytosol | 2.7.1.148 | EC180050_RS07155 | -
2-C-methyl-D-erythritol 2,4-cyclodiphosphate synthase | 2-phospho-4-(cytidine 5-diphospho)-2-C-methyl-D-erythritol -> 2-C-methyl-D-erythritol 2,4-cyclodiphosphate + CMP | cytosol | 4.6.1.12 | WP_001219242.1 or EC180050_RS15520 | -
2C-methyl-D-erythritol 2,4 cyclodiphosphate dehydratase | 2-C-methyl-D-erythritol 2,4-cyclodiphosphate + NADH -> 1-hydroxy-2-methyl-2-(E)-butenyl 4-diphosphate + H2O + NAD+ | cytosol | 1.17.7.1 | EC180050_RS14355 | -
1-hydroxy-2-methyl-2-(E)-butenyl 4-diphosphate reductase (dmpp) | 1-hydroxy-2-methyl-2-(E)-butenyl 4-diphosphate + H+ + NADH -> Dimethylallyl diphosphate + H2O + NAD+ | cytosol | 1.17.1.2 | WP_001166395.1 or EC180050_RS00635 | -
Dimethylallyl-diphosphate:aspulvinone-E dimethylallyltransferase | Aspulvinone E + 2 Dimethylallyl diphosphate <-> Aspulvinone H + 2 Diphosphate | cytosol | - | EC180050_RS22640 | -
4-hydroxy-3-methylbut-2-enyl diphosphate reductase (NADP), reversible | 1-hydroxy-2-methyl-2-(E)-butenyl 4-diphosphate + H+ + NADPH <-> Dimethylallyl diphosphate + H2O + NADP+ | cytosol | 1.17.1.2 | EC180050_RS00635 or WP_001166395.1 | -
dimethylallyl-diphosphate:leachianone-G 2-dimethylallyltransferase | Dimethylallyl diphosphate + Leachianone G <-> Diphosphate + Sophoraflavanone G | cytosol | - | WP_024168100.1 or EC180050_RS23350 | -
dimethylallyl-diphosphate:naringenin 8-dimethylallyltransferase | Dimethylallyl diphosphate + Naringenin <-> Flavaprenin + Diphosphate | cytosol | - | EC180050_RS22040 | -
1-hydroxy-2-methyl-2-(E)-butenyl 4-diphosphate reductase (ipdp) | 1-hydroxy-2-methyl-2-(E)-butenyl 4-diphosphate + H+ + NADH -> H2O + Isopentenyl diphosphate + NAD+ | cytosol | 1.17.1.2 | WP_001166395.1 or EC180050_RS00635 | -
geranylgeranyltranstransferase | 2-trans,6-trans,10-trans-geranylgeranyl diphosphate(3-) + Isopentenyl diphosphate -> all-trans-Pentaprenyl diphosphate + Diphosphate | cytosol | 2.5.1.81 | EC180050_RS18150 | -
trans-pentaprenyltranstransferase | Isopentenyl diphosphate + all-trans-Pentaprenyl diphosphate -> all-trans-Hexaprenyl diphosphate + Diphosphate | cytosol | 2.5.1.90 | EC180050_RS18150 | -
trans-hexaprenyltranstransferase | all-trans-Hexaprenyl diphosphate + Isopentenyl diphosphate -> all-trans-Heptaprenyl diphosphate + Diphosphate | cytosol | 2.5.1.30 | EC180050_RS18150 | -
all-trans-Heptaprenyltransferase | all-trans-Heptaprenyl diphosphate + Isopentenyl diphosphate -> all-trans-Octaprenyl diphosphate + Diphosphate | cytosol | 2.5.1.90 | EC180050_RS18150 | -
prenyl transferase | Farnesyl diphosphate + 4 Isopentenyl diphosphate -> all-trans-Heptaprenyl diphosphate + 4 Diphosphate | cytosol | 2.5.1.30 | - | -
isopentenyl-diphosphateNAD(P)+ oxidoreductase | 1-hydroxy-2-methyl-2-(E)-butenyl 4-diphosphate + H+ + NADPH -> H2O + Isopentenyl diphosphate + NADP+ | cytosol | 1.17.1.2 | WP_001166395.1 or EC180050_RS00635 | -
S-prenyl-L-cysteine:oxygen oxidoreductase | H2O + O2 + Prenyl-L-cysteine -> L-cysteine + Hydrogen peroxide + Prenal | cytosol | - | WP_001295196.1 | -
solanesyl-diphosphate:4-hydroxybenzoate nonaprenyltransferase | 4-hydroxybenzoate + all-trans-Nonaprenyl diphosphate; solanesyl diphosphate <-> Nonaprenyl-4-hydroxybenzoate + Diphosphate | cytosol | - | EC180050_RS22640 | -

Subsystem: Terpenoid backbone biosynthesis